Reactions with no subsystem in Paucilactobacillus hokkaidonensis JCM 18461 (part 1 of 2)
Subsystem of KBase model GCF_000829395.1, a genome-scale metabolic model of Paucilactobacillus hokkaidonensis JCM 18461. It holds 224 reactions and 174 genes.

1. palmitoyl-lipoteichoic acid synthesis (n=24), linked, glucose substituted (rxn10298_c0), EC 2.4.1.52
   24 UDP-glucose + Palmitoyllipoteichoic acid (n=24), linked, unsubstituted ⇌ 24 UDP + Palmitoyllipoteichoic acid (n=24), linked, glucose substituted  (cytosol)
   Genes: LOOC260_RS10735 and LOOC260_RS10740

2. FACOAL160(ISO) (rxn05250_c0), EC 6.2.1.3
   ATP + CoA + fa6 → PPi + AMP + fa6coa  (cytosol)
   Genes: LOOC260_RS01720 and LOOC260_RS01695

3. isohexadecanoyl-1-acylglycerol-3-phosphate O-acyltransferase (rxn10219_c0), EC 2.3.1.51
   fa6coa + 1-isohexadecanoyl-sn-glycerol 3-phosphate → CoA + H+ + 1,2-diisohexadecanoyl-sn-glycerol 3-phosphate  (cytosol)
   Genes: LOOC260_RS05875

4. isohexadecanoyl-phosphatidate cytidylyltransferase (rxn10225_c0), EC 2.7.7.41
   CTP + 1,2-diisohexadecanoyl-sn-glycerol 3-phosphate ⇌ PPi + H+ + CDP-1,2-diisohexadecanoylglycerol  (cytosol)
   Genes: LOOC260_RS05830

5. isohexadecanoyl-CDPdiacylglycerol:sn-glycerol-3-phosphate 3-phosphatidyltransferase (rxn10264_c0), EC 2.7.8.5
   Glycerol-3-phosphate + CDP-1,2-diisohexadecanoylglycerol ⇌ CMP + Diisohexadecanoylphosphatidylglycerophosphate  (cytosol)
   Genes: LOOC260_RS07480

6. isohexadecanoyl-Diacylglycerol kinase (rxn10258_c0), EC 2.7.1.107
   ATP + 1,2-Diisohexadecanoyl-sn-glycerol ⇌ ADP + 1,2-diisohexadecanoyl-sn-glycerol 3-phosphate  (cytosol)
   Genes: LOOC260_RS05645

7. isohexadecanoyl-glycerol-3-phosphate O-acyltransferase (rxn10210_c0), EC 2.3.1.15
   Glycerol-3-phosphate + fa6coa → CoA + 1-isohexadecanoyl-sn-glycerol 3-phosphate  (cytosol)
   Genes: LOOC260_RS05415 and LOOC260_RS05025

8. 14-methyl-pentadecanoyl-ACP:[acyl-carrier-protein] transferase (rxn05456_c0), EC 2.3.1.0
   CoA + 2 H+ + 14-methyl-pentadecanoyl-ACP ⇌ fa6coa + ACP  (cytosol)
   Genes: LOOC260_RS11300

9. [Acyl-carrier-protein] acetyltransferase (rxn05457_c0)
   CoA + Myristoyl-ACP ⇌ Myristoyl-CoA + ACP  (cytosol)
   Genes: LOOC260_RS11300

10. myristoyl-glycerol-3-phosphate O-acyltransferase (rxn10203_c0), EC 2.3.1.15
   Glycerol-3-phosphate + Myristoyl-CoA → CoA + 1-tetradecanoyl-sn-glycerol 3-phosphate  (cytosol)
   Genes: LOOC260_RS05415 and LOOC260_RS05025

11. myristoyl-1-acylglycerol-3-phosphate O-acyltransferase (rxn10212_c0), EC 2.3.1.51
   H+ + Myristoyl-CoA + 1-tetradecanoyl-sn-glycerol 3-phosphate → CoA + 1,2-ditetradecanoyl-sn-glycerol 3-phosphate  (cytosol)
   Genes: LOOC260_RS05875

12. stearyl-ACP:[acyl-carrier-protein] transferase (rxn05459_c0), EC 2.3.1.3
   CoA + H+ + Octodecanoyl-ACP ⇌ strcoa + ACP  (cytosol)
   Genes: LOOC260_RS11300

13. stearoyl-1-acylglycerol-3-phosphate O-acyltransferase (rxn10213_c0), EC 2.3.1.51
   H+ + strcoa + 1-octadecanoyl-sn-glycerol 3-phosphate → CoA + 1,2-dioctadecanoyl-sn-glycerol 3-phosphate  (cytosol)
   Genes: LOOC260_RS05875

14. 13-methyl-tetra-decanoyl-ACP:[acyl-carrier-protein] transferase (rxn05453_c0), EC 2.3.1.0
   CoA + 2 H+ + 13-methyl-tetra-decanoyl-ACP ⇌ fa3coa + ACP  (cytosol)
   Genes: LOOC260_RS11300

15. isopentadecanoyl-glycerol-3-phosphate O-acyltransferase (rxn10208_c0), EC 2.3.1.15
   Glycerol-3-phosphate + fa3coa → CoA + 1-isopentadecanoyl-sn-glycerol 3-phosphate  (cytosol)
   Genes: LOOC260_RS05415 and LOOC260_RS05025

16. isopentadecanoyl-1-acylglycerol-3-phosphate O-acyltransferase (rxn10217_c0), EC 2.3.1.51
   fa3coa + 1-isopentadecanoyl-sn-glycerol 3-phosphate → CoA + H+ + 1,2-diisopentadecanoyl-sn-glycerol 3-phosphate  (cytosol)
   Genes: LOOC260_RS05875

17. isopentadecanoyl-Diacylglycerol kinase (rxn10256_c0), EC 2.7.1.107
   ATP + 1,2-Diisopentadecanoyl-sn-glycerol ⇌ ADP + 1,2-diisopentadecanoyl-sn-glycerol 3-phosphate  (cytosol)
   Genes: LOOC260_RS05645

18. isopentadecanoyl-phosphatidate cytidylyltransferase (rxn10223_c0), EC 2.7.7.41
   CTP + 1,2-diisopentadecanoyl-sn-glycerol 3-phosphate ⇌ PPi + H+ + CDP-1,2-diisopentadecanoylglycerol  (cytosol)
   Genes: LOOC260_RS05830

19. isopentadecanoyl-CDPdiacylglycerol:sn-glycerol-3-phosphate 3-phosphatidyltransferase (rxn10262_c0), EC 2.7.8.5
   Glycerol-3-phosphate + CDP-1,2-diisopentadecanoylglycerol ⇌ CMP + Diisopentadecanoylphosphatidylglycerophosphate  (cytosol)
   Genes: LOOC260_RS07480

20. 2-methylbutanoyl-CoA:[acyl-carrier-protein] transferase (rxn05358_c0), EC 2.3.1.0
   2-Methylbutyryl-CoA + ACP ⇌ CoA + H+ + 2-methylbutyryl-ACP  (cytosol)
   Genes: LOOC260_RS11300

21. 4-methyl-3-oxo-hexanoyl-ACP:malonyl-[acyl-carrier-protein] C-acyltransferase (decarboxylating) (rxn05359_c0), EC 2.3.1.0
   Malonyl-acyl-carrierprotein- + 2-methylbutyryl-ACP → CO2 + ACP + 4-methyl-3-oxo-hexanoyl-ACP  (cytosol)
   Genes: LOOC260_RS11310 and LOOC260_RS02120 and LOOC260_RS11290

22. 2-methylpropionyl-CoA:[acyl-carrier-protein] transferase (rxn05408_c0), EC 2.3.1.0
   Isobutyryl-CoA + ACP ⇌ CoA + H+ + isobutyryl-ACP  (cytosol)
   Genes: LOOC260_RS11300

23. 2-methylpropionyl-ACP:malonyl-[acyl-carrier-protein] C-acyltransferase (decarboxylating) (rxn05409_c0), EC 2.3.1.0
   Malonyl-acyl-carrierprotein- + isobutyryl-ACP → CO2 + ACP + 4-methyl-3-oxo-pentanoyl-ACP  (cytosol)
   Genes: LOOC260_RS11290 and LOOC260_RS02120 and LOOC260_RS11310

24. 14-methyl-hexa-decanoyl-ACP:[acyl-carrier-protein] transferase (rxn05452_c0), EC 2.3.1.0
   CoA + 2 H+ + 14-methyl-hexa-decanoyl-ACP ⇌ fa12coa + ACP  (cytosol)
   Genes: LOOC260_RS11300

25. anteisoheptadecanoyl-1-acylglycerol-3-phosphate O-acyltransferase (rxn10215_c0), EC 2.3.1.51
   fa12coa + 1-anteisoheptadecanoyl-sn-glycerol 3-phosphate → CoA + H+ + 1,2-dianteisoheptadecanoyl-sn-glycerol 3-phosphate  (cytosol)
   Genes: LOOC260_RS05875

26. anteisoheptadecanoyl-Diacylglycerol kinase (rxn10254_c0), EC 2.7.1.107
   ATP + 1,2-Dianteisoheptadecanoyl-sn-glycerol ⇌ ADP + 1,2-dianteisoheptadecanoyl-sn-glycerol 3-phosphate  (cytosol)
   Genes: LOOC260_RS05645

27. anteisoheptadecanoyl-phosphatidate cytidylyltransferase (rxn10221_c0), EC 2.7.7.41
   CTP + 1,2-dianteisoheptadecanoyl-sn-glycerol 3-phosphate ⇌ PPi + H+ + CDP-1,2-dianteisoheptadecanoylglycerol  (cytosol)
   Genes: LOOC260_RS05830

28. anteisoheptadecanoyl-CDPdiacylglycerol:sn-glycerol-3-phosphate 3-phosphatidyltransferase (rxn10260_c0), EC 2.7.8.5
   Glycerol-3-phosphate + CDP-1,2-dianteisoheptadecanoylglycerol ⇌ CMP + Dianteisoheptadecanoylphosphatidylglycerophosphate  (cytosol)
   Genes: LOOC260_RS07480

29. anteisoheptadecanoyl-Phosphatidylglycerophosphate phosphohydrolase (rxn10266_c0), EC 3.1.3.27
   H2O + Dianteisoheptadecanoylphosphatidylglycerophosphate → Phosphate + H+ + Dianteisoheptadecanoylphosphatidylglycerol  (cytosol)

30. anteisoheptadecanoyl-cardiolipin synthase (rxn10338_c0)
   2 Dianteisoheptadecanoylphosphatidylglycerol ⇌ Glycerol + Anteisoheptadecanoylcardiolipin (B. subtilis)  (cytosol)
   Genes: LOOC260_RS10950 and LOOC260_RS07505

31. stearoyl-cardiolipin synthase (rxn10336_c0)
   2 Phosphatidylglycerol dioctadecanoyl ⇌ Glycerol + Stearoylcardiolipin (B. subtilis)  (cytosol)
   Genes: LOOC260_RS10950 and LOOC260_RS07505

32. isoheptadecanoyl-cardiolipin synthase (rxn10337_c0)
   2 Diisoheptadecanoylphosphatidylglycerol ⇌ Glycerol + Isoheptadecanoylcardiolipin (B. subtilis)  (cytosol)
   Genes: LOOC260_RS07505 and LOOC260_RS10950

33. myristoyl-cardiolipin synthase (rxn10335_c0)
   2 Phosphatidylglycerol ditetradecanoyl ⇌ Glycerol + Myristoylcardiolipin (B. subtilis)  (cytosol)
   Genes: LOOC260_RS10950 and LOOC260_RS07505

34. isohexadecanoyl-cardiolipin synthase (rxn10342_c0)
   2 Diisohexadecanoylphosphatidylglycerol ⇌ Glycerol + Isohexadecanoylcardiolipin (B. subtilis)  (cytosol)
   Genes: LOOC260_RS07505 and LOOC260_RS10950

35. isopentadecanoyl-cardiolipin synthase (rxn10340_c0)
   2 Diisopentadecanoylphosphatidylglycerol ⇌ Glycerol + Isopentadecanoylcardiolipin (B. subtilis)  (cytosol)
   Genes: LOOC260_RS07505 and LOOC260_RS10950

36. palmitoyl-cardiolipin synthase (rxn10334_c0)
   2 Phosphatidylglycerol dihexadecanoyl ⇌ Glycerol + Palmitoylcardiolipin (B. subtilis)  (cytosol)
   Genes: LOOC260_RS07505 and LOOC260_RS10950

37. isotetradecanoyl-cardiolipin synthase (rxn10339_c0)
   2 Diisotetradecanoylphosphatidylglycerol ⇌ Glycerol + Isotetradecanoylcardiolipin (B. subtilis)  (cytosol)
   Genes: LOOC260_RS07505 and LOOC260_RS10950

38. anteisopentadecanoyl-cardiolipin synthase (rxn10341_c0)
   2 Dianteisopentadecanoylphosphatidylglycerol ⇌ Glycerol + Anteisopentadecanoylcardiolipin (B. subtilis)  (cytosol)
   Genes: LOOC260_RS07505 and LOOC260_RS10950

39. GramPositiveBiomass auto biomass (bio1_biomass)
   41.2914 ATP + 0.00793966 NAD + 0.00793966 NADP + 0.00793966 CoA + 0.00793966 FAD + 0.00793966 Pyridoxal phosphate + 0.00793966 S-Adenosyl-L-methionine + 0.261005 L-Glutamate + 0.00793966 Heme + 0.00793966 Mn2+ + 0.409331 Glycine + 0.00793966 Zn2+ + 0.267561 L-Alanine + 0.0424026 GTP + 0.323695 L-Lysine + 0.148326 L-Aspartate + 0.00793966 GSH + 0.00793966 Sulfate + 0.193398 L-Arginine + 0.0261242 CTP + 0.261005 L-Glutamine + 0.216753 L-Serine + 0.00793966 TPP + 0.00793966 Cu2+ + 0.113498 L-Methionine + 0.0282247 UTP + 0.00793966 Ca2+ + 0.0544956 L-Tryptophan + 0.176189 L-Phenylalanine + 41.257 H+ + 0.11104 L-Tyrosine + 0.056954 L-Cysteine + 0.00793966 Tetrahydrofolate + 0.00793966 Cl- + 0.34746 L-Leucine + 0.0166098 dATP + 0.00793966 Putrescine + 0.0819482 L-Histidine + 0.161028 L-Proline + 0.148326 L-Asparagine + 0.00793966 Co2+ + 0.307716 L-Valine + 0.186842 L-Threonine + 0.00793966 Calomide + 0.00793966 10-Formyltetrahydrofolate + 0.00793966 K+ + 0.00793966 Riboflavin + 0.0102669 dGTP + 0.00793966 Mg + 0.00793966 Spermidine + 0.270429 L-Isoleucine + 0.00793966 5-Methyltetrahydrofolate + 0.0102669 dCTP + 0.0166098 TTP + 0.00793966 Siroheme + 0.00180606 Bactoprenyl diphosphate + 0.00793966 Fe2+ + 0.00793966 fe3 + 0.00180606 tcam + 0.00793966 ACP + 0.00793966 2-Demethylmenaquinone 8 + 0.00793966 Menaquinone 8 + 0.00858713 phosphatidylethanolamine dioctadecanoyl + 0.00858713 Phosphatidylglycerol dioctadecanoyl + 0.00793966 Ubiquinone-8 + 0.00180606 Peptidoglycan polymer (n subunits) + 0.00180606 glycerol teichoic acid (n=45), linked, unsubstituted + 0.00180606 glycerol teichoic acid (n=45), linked, D-ala substituted + 0.00180606 glycerol teichoic acid (n=45), linked, glucose substituted + 0.00858713 Diisoheptadecanoylphosphatidylethanolamine + 0.00858713 Dianteisoheptadecanoylphosphatidylethanolamine + 0.00858713 Diisoheptadecanoylphosphatidylglycerol + 0.00858713 Dianteisoheptadecanoylphosphatidylglycerol + 0.00180606 Stearoyllipoteichoic acid (n=24), linked, unsubstituted + 0.00180606 Isoheptadecanoyllipoteichoic acid (n=24), linked, unsubstituted + 0.00180606 Anteisoheptadecanoyllipoteichoic acid (n=24), linked, unsubstituted + 0.00180606 Stearoyllipoteichoic acid (n=24), linked, glucose substituted + 0.00180606 Isoheptadecanoyllipoteichoic acid (n=24), linked, glucose substituted + 0.00180606 Anteisoheptadecanoyllipoteichoic acid (n=24), linked, glucose substituted + 0.00180606 Stearoyllipoteichoic acid (n=24), linked, N-acetyl-D-glucosamine + 0.00180606 Isoheptadecanoyllipoteichoic acid (n=24), linked, N-acetyl-D-glucosamine + 0.00180606 Anteisoheptadecanoyllipoteichoic acid (n=24), linked, N-acetyl-D-glucosamine + 0.00180606 Stearoyllipoteichoic acid (n=24), linked, D-alanine substituted + 0.00180606 Isoheptadecanoyllipoteichoic acid (n=24), linked, D-alanine substituted + 0.00180606 Anteisoheptadecanoyllipoteichoic acid (n=24), linked, D-alanine substituted + 0.00858713 Stearoylcardiolipin (B. subtilis) + 0.00858713 Isoheptadecanoylcardiolipin (B. subtilis) + 0.00858713 Anteisoheptadecanoylcardiolipin (B. subtilis) + Protein biosynthesis + DNA replication + RNA transcription → 45.354 H2O + 41.257 ADP + 41.2491 Phosphate + 0.1849 PPi + 0.00793966 Dimethylbenzimidazole + 0.00793966 Cobinamide + Biomass + 0.00793966 apo-ACP + 0.00722423 Peptidoglycan polymer (n-1 subunits)  (cytosol)

40. Peptidoglycan subunit synthesis (rxn10199_c0)
   Undecaprenyl-diphospho-N-acetylmuramoyl--N-acetylglucosamine-L-ala-D-glu-meso-2-6-diaminopimeloyl-D-ala-D-ala + Peptidoglycan polymer (n-1 subunits) ⇌ Bactoprenyl diphosphate + Peptidoglycan polymer (n subunits)  (cytosol)
   Genes: LOOC260_RS05185 and LOOC260_RS04220

41. Teichoic acid (unsubstituted) export (rxn10194_c0), EC 3.6.3.40
   Prenol-45n teichoic acid + Peptidoglycan polymer (n-1 subunits) → H+ + Undecaprenylphosphate + glycerol teichoic acid (n=45), linked, unsubstituted  (cytosol)

42. Teichoic acid (D-alanine substituted) export (rxn10196_c0), EC 3.6.3.40
   Prenol-45n teichoic acid-alanine substituted + Peptidoglycan polymer (n-1 subunits) → H+ + Undecaprenylphosphate + glycerol teichoic acid (n=45), linked, D-ala substituted  (cytosol)

43. Teichoic acid (glucose substituted) export (rxn10195_c0), EC 3.6.3.40
   Prenol-45n teichoic acid-glucose substituted + Peptidoglycan polymer (n-1 subunits) → H+ + Undecaprenylphosphate + glycerol teichoic acid (n=45), linked, glucose substituted  (cytosol)

44. anteisoheptadecanoyl-CDPdiacylglycerol-serine O-phosphatidyltransferase (rxn10227_c0), EC 2.7.8.8
   L-Serine + CDP-1,2-dianteisoheptadecanoylglycerol → CMP + 2 H+ + Dianteisoheptadecanoylphosphatidylserine  (cytosol)

45. anteisoheptadecanoyl-phosphatidylserine decarboxylase (rxn10233_c0), EC 4.1.1.65
   2 H+ + Dianteisoheptadecanoylphosphatidylserine → CO2 + Dianteisoheptadecanoylphosphatidylethanolamine  (cytosol)

46. anteisoheptadecanoyl-glycerol-3-phosphate O-acyltransferase (rxn10206_c0), EC 2.3.1.15
   Glycerol-3-phosphate + fa12coa → CoA + 1-anteisoheptadecanoyl-sn-glycerol 3-phosphate  (cytosol)
   Genes: LOOC260_RS05415 and LOOC260_RS05025

47. 12-methyl-tetra-decanoyl-ACP:[acyl-carrier-protein] transferase (rxn05451_c0), EC 2.3.1.0
   CoA + 2 H+ + 12-methyl-tetra-decanoyl-ACP ⇌ fa4coa + ACP  (cytosol)
   Genes: LOOC260_RS11300

48. anteisopentadecanoyl-glycerol-3-phosphate O-acyltransferase (rxn10209_c0), EC 2.3.1.15
   Glycerol-3-phosphate + fa4coa → CoA + 1-anteisopentadecanoyl-sn-glycerol 3-phosphate  (cytosol)
   Genes: LOOC260_RS05415 and LOOC260_RS05025

49. anteisopentadecanoyl-1-acylglycerol-3-phosphate O-acyltransferase (rxn10218_c0), EC 2.3.1.51
   fa4coa + 1-anteisopentadecanoyl-sn-glycerol 3-phosphate → CoA + H+ + 1,2-dianteisopentadecanoyl-sn-glycerol 3-phosphate  (cytosol)
   Genes: LOOC260_RS05875

50. anteisopentadecanoyl-phosphatidate cytidylyltransferase (rxn10224_c0), EC 2.7.7.41
   CTP + 1,2-dianteisopentadecanoyl-sn-glycerol 3-phosphate ⇌ PPi + H+ + CDP-1,2-dianteisopentadecanoylglycerol  (cytosol)
   Genes: LOOC260_RS05830

51. anteisopentadecanoyl-CDPdiacylglycerol:sn-glycerol-3-phosphate 3-phosphatidyltransferase (rxn10263_c0), EC 2.7.8.5
   Glycerol-3-phosphate + CDP-1,2-dianteisopentadecanoylglycerol ⇌ CMP + Dianteisopentadecanoylphosphatidylglycerophosphate  (cytosol)
   Genes: LOOC260_RS07480

52. anteisopentadecanoyl-Diacylglycerol kinase (rxn10257_c0), EC 2.7.1.107
   ATP + 1,2-Dianteisopentadecanoyl-sn-glycerol ⇌ ADP + 1,2-dianteisopentadecanoyl-sn-glycerol 3-phosphate  (cytosol)
   Genes: LOOC260_RS05645

53. 12-methyl-tridecanoyl-ACP:[acyl-carrier-protein] transferase (rxn05455_c0), EC 2.3.1.0
   CoA + 2 H+ + 12-methyl-tridecanoyl-ACP ⇌ fa1coa + ACP  (cytosol)
   Genes: LOOC260_RS11300

54. isotetradecanoyl-1-acylglycerol-3-phosphate O-acyltransferase (rxn10216_c0), EC 2.3.1.51
   fa1coa + 1-isotetradecanoyl-sn-glycerol 3-phosphate → CoA + H+ + 1,2-diisotetradecanoyl-sn-glycerol 3-phosphate  (cytosol)
   Genes: LOOC260_RS05875

55. isotetradecanoyl-phosphatidate cytidylyltransferase (rxn10222_c0), EC 2.7.7.41
   CTP + 1,2-diisotetradecanoyl-sn-glycerol 3-phosphate ⇌ PPi + H+ + CDP-1,2-diisotetradecanoylglycerol  (cytosol)
   Genes: LOOC260_RS05830

56. isotetradecanoyl-CDPdiacylglycerol:sn-glycerol-3-phosphate 3-phosphatidyltransferase (rxn10261_c0), EC 2.7.8.5
   Glycerol-3-phosphate + CDP-1,2-diisotetradecanoylglycerol ⇌ CMP + Diisotetradecanoylphosphatidylglycerophosphate  (cytosol)
   Genes: LOOC260_RS07480

57. isotetradecanoyl-Diacylglycerol kinase (rxn10255_c0), EC 2.7.1.107
   ATP + 1,2-Diisotetradecanoyl-sn-glycerol ⇌ ADP + 1,2-diisotetradecanoyl-sn-glycerol 3-phosphate  (cytosol)
   Genes: LOOC260_RS05645

58. isotetradecanoyl-glycerol-3-phosphate O-acyltransferase (rxn10207_c0), EC 2.3.1.15
   Glycerol-3-phosphate + fa1coa → CoA + 1-isotetradecanoyl-sn-glycerol 3-phosphate  (cytosol)
   Genes: LOOC260_RS05415 and LOOC260_RS05025

59. 15-methyl-hexa-decanoyl-ACP:[acyl-carrier-protein] transferase (rxn05454_c0), EC 2.3.1.0
   CoA + 2 H+ + 15-methyl-hexa-decanoyl-ACP ⇌ fa11coa + ACP  (cytosol)
   Genes: LOOC260_RS11300

60. isoheptadecanoyl-glycerol-3-phosphate O-acyltransferase (rxn10205_c0), EC 2.3.1.15
   Glycerol-3-phosphate + fa11coa → CoA + 1-isoheptadecanoyl-sn-glycerol 3-phosphate  (cytosol)
   Genes: LOOC260_RS05415 and LOOC260_RS05025

61. isoheptadecanoyl-1-acylglycerol-3-phosphate O-acyltransferase (rxn10214_c0), EC 2.3.1.51
   fa11coa + 1-isoheptadecanoyl-sn-glycerol 3-phosphate → CoA + H+ + 1,2-diisoheptadecanoyl-sn-glycerol 3-phosphate  (cytosol)
   Genes: LOOC260_RS05875

62. isoheptadecanoyl-Diacylglycerol kinase (rxn10253_c0), EC 2.7.1.107
   ATP + 1,2-Diisoheptadecanoyl-sn-glycerol ⇌ ADP + 1,2-diisoheptadecanoyl-sn-glycerol 3-phosphate  (cytosol)
   Genes: LOOC260_RS05645

63. isoheptadecanoyl-phosphatidate cytidylyltransferase (rxn10220_c0), EC 2.7.7.41
   CTP + 1,2-diisoheptadecanoyl-sn-glycerol 3-phosphate ⇌ PPi + H+ + CDP-1,2-diisoheptadecanoylglycerol  (cytosol)
   Genes: LOOC260_RS05830

64. isoheptadecanoyl-CDPdiacylglycerol:sn-glycerol-3-phosphate 3-phosphatidyltransferase (rxn10259_c0), EC 2.7.8.5
   Glycerol-3-phosphate + CDP-1,2-diisoheptadecanoylglycerol ⇌ CMP + Diisoheptadecanoylphosphatidylglycerophosphate  (cytosol)
   Genes: LOOC260_RS07480

65. isoheptadecanoyl-Phosphatidylglycerophosphate phosphohydrolase (rxn10265_c0), EC 3.1.3.27
   H2O + Diisoheptadecanoylphosphatidylglycerophosphate → Phosphate + H+ + Diisoheptadecanoylphosphatidylglycerol  (cytosol)

66. isoheptadecanoyl-CDPdiacylglycerol-serine O-phosphatidyltransferase (rxn10226_c0), EC 2.7.8.8
   L-Serine + CDP-1,2-diisoheptadecanoylglycerol → CMP + 2 H+ + Diisoheptadecanoylphosphatidylserine  (cytosol)

67. isoheptadecanoyl-phosphatidylserine decarboxylase (rxn10232_c0), EC 4.1.1.65
   2 H+ + Diisoheptadecanoylphosphatidylserine → CO2 + Diisoheptadecanoylphosphatidylethanolamine  (cytosol)

68. 3-methylbutanoyl-CoA:[acyl-carrier-protein] transferase (rxn05383_c0), EC 2.3.1.0
   Isovaleryl-CoA + ACP ⇌ CoA + H+ + isovaleryl-ACP  (cytosol)
   Genes: LOOC260_RS11300

69. 3-methylbutanoyl-ACP:malonyl-[acyl-carrier-protein] C-acyltransferase (decarboxylating) (rxn05384_c0), EC 2.3.1.0
   Malonyl-acyl-carrierprotein- + isovaleryl-ACP → CO2 + ACP + 5-methyl-3-oxo-hexanoyl-ACP  (cytosol)
   Genes: LOOC260_RS02120 and LOOC260_RS11290 and LOOC260_RS11310

70. 5-methyl-3-oxo-hexanoyl-ACP:NADP+ oxidoreductase (rxn05385_c0), EC 1.1.1.0
   NADPH + H+ + 5-methyl-3-oxo-hexanoyl-ACP ⇌ NADP + 5-methyl-3-hydroxy-hexanoyl-ACP  (cytosol)
   Genes: LOOC260_RS01440 and LOOC260_RS03870 and LOOC260_RS11305 and LOOC260_RS10505 and LOOC260_RS06580 and LOOC260_RS04175

71. 5-methyl-3-hydroxy-hexanoyl-ACP hydro-lyase (rxn05386_c0), EC 4.2.1.0
   5-methyl-3-hydroxy-hexanoyl-ACP → H2O + 5-methyl-trans-hex-2-enoyl-ACP  (cytosol)

72. 5-methyl-trans-hex-2-enoyl-ACP:NAD+ oxidoreductase (A-specific) (rxn05439_c0), EC 1.3.1.0
   NADH + H+ + 5-methyl-trans-hex-2-enoyl-ACP → NAD + 5-methyl-hexanoyl-ACP  (cytosol)
   Genes: LOOC260_RS11340

73. 5-methyl-hexanoyl-ACP:malonyl-[acyl-carrier-protein] C-acyltransferase (decarboxylating) (rxn05388_c0), EC 2.3.1.0
   Malonyl-acyl-carrierprotein- + 5-methyl-hexanoyl-ACP → CO2 + ACP + 7-methyl-3-oxo-octanoyl-ACP  (cytosol)
   Genes: LOOC260_RS02120 and LOOC260_RS11290 and LOOC260_RS11310

74. 7-methyl-3-oxo-octanoyl-ACP:NADP+ oxidoreductase (rxn05389_c0), EC 1.1.1.0
   NADPH + H+ + 7-methyl-3-oxo-octanoyl-ACP ⇌ NADP + 7-methyl-3-hydroxy-octanoyl-ACP  (cytosol)
   Genes: LOOC260_RS01440 and LOOC260_RS03870 and LOOC260_RS11305 and LOOC260_RS10505 and LOOC260_RS06580 and LOOC260_RS04175

75. 7-methyl-3-hydroxy-octanoyl-ACP hydro-lyase (rxn05390_c0), EC 4.2.1.0
   7-methyl-3-hydroxy-octanoyl-ACP → H2O + 7-methyl-trans-oct-2-enoyl-ACP  (cytosol)

76. 7-methyl-trans-oct-2-enoyl-ACP:NAD+ oxidoreductase (A-specific) (rxn05440_c0), EC 1.3.1.0
   NADH + H+ + 7-methyl-trans-oct-2-enoyl-ACP → NAD + 7-methyl-octanoyl-ACP  (cytosol)
   Genes: LOOC260_RS11340

77. 7-methyl-octanoyl-ACP:malonyl-[acyl-carrier-protein] C-acyltransferase (decarboxylating) (rxn05392_c0), EC 2.3.1.0
   Malonyl-acyl-carrierprotein- + 7-methyl-octanoyl-ACP → CO2 + ACP + 9-methyl-3-oxo-decanoyl-ACP  (cytosol)
   Genes: LOOC260_RS02120 and LOOC260_RS11290 and LOOC260_RS11310

78. 9-methyl-3-oxo-decanoyl-ACP:NADP+ oxidoreductase (rxn05393_c0), EC 1.1.1.0
   NADPH + H+ + 9-methyl-3-oxo-decanoyl-ACP ⇌ NADP + 9-methyl-3-hydroxy-decanoyl-ACP  (cytosol)
   Genes: LOOC260_RS01440 and LOOC260_RS03870 and LOOC260_RS11305 and LOOC260_RS10505 and LOOC260_RS06580 and LOOC260_RS04175

79. 9-methyl-3-hydroxy-decanoyl-ACP hydro-lyase (rxn05394_c0), EC 4.2.1.0
   9-methyl-3-hydroxy-decanoyl-ACP → H2O + 9-methyl-trans-dec-2-enoyl-ACP  (cytosol)

80. 9-methyl-trans-dec-2-enoyl-ACP:NAD+ oxidoreductase (A-specific) (rxn05441_c0), EC 1.3.1.0
   NADH + H+ + 9-methyl-trans-dec-2-enoyl-ACP → NAD + 9-methyl-decanoyl-ACP  (cytosol)
   Genes: LOOC260_RS11340

81. 9-methyl-decanoyl-ACP:malonyl-[acyl-carrier-protein] C-acyltransferase (decarboxylating) (rxn05396_c0), EC 2.3.1.0
   Malonyl-acyl-carrierprotein- + 9-methyl-decanoyl-ACP → CO2 + ACP + 11-methyl-3-oxo-dodecanoyl-ACP  (cytosol)
   Genes: LOOC260_RS02120 and LOOC260_RS11290 and LOOC260_RS11310

82. 11-methyl-3-oxo-dodecanoyl-ACP:NADP+ oxidoreductase (rxn05397_c0), EC 1.1.1.0
   NADPH + H+ + 11-methyl-3-oxo-dodecanoyl-ACP ⇌ NADP + 11-methyl-3-hydroxy-dodecanoyl-ACP  (cytosol)
   Genes: LOOC260_RS01440 and LOOC260_RS03870 and LOOC260_RS11305 and LOOC260_RS10505 and LOOC260_RS06580 and LOOC260_RS04175

83. 11-methyl-3-hydroxy-dodecanoyl-ACP hydro-lyase (rxn05398_c0), EC 4.2.1.0
   11-methyl-3-hydroxy-dodecanoyl-ACP → H2O + 11-methyl-trans-dodec-2-enoyl-ACP  (cytosol)

84. 11-methyl-trans-dodec-2-enoyl-ACP:NAD+ oxidoreductase (A-specific) (rxn05442_c0), EC 1.3.1.0
   NADH + H+ + 11-methyl-trans-dodec-2-enoyl-ACP → NAD + 11-methyl-dodecanoyl-ACP  (cytosol)
   Genes: LOOC260_RS11340

85. 11-methyl-dodecanoyl-ACP:malonyl-[acyl-carrier-protein] C-acyltransferase (decarboxylating) (rxn05400_c0), EC 2.3.1.0
   Malonyl-acyl-carrierprotein- + 11-methyl-dodecanoyl-ACP → CO2 + ACP + 13-methyl-3-oxo-tetra-decanoyl-ACP  (cytosol)
   Genes: LOOC260_RS02120 and LOOC260_RS11290 and LOOC260_RS11310

86. 13-methyl-3-oxo-tetra-decanoyl-ACP:NADP+ oxidoreductase (rxn05401_c0), EC 1.1.1.0
   NADPH + H+ + 13-methyl-3-oxo-tetra-decanoyl-ACP ⇌ NADP + 13-methyl-3-hydroxy-tetra-decanoyl-ACP  (cytosol)
   Genes: LOOC260_RS01440 and LOOC260_RS03870 and LOOC260_RS11305 and LOOC260_RS10505 and LOOC260_RS06580 and LOOC260_RS04175

87. 13-methyl-3-hydroxy-tetra-decanoyl-ACP hydro-lyase (rxn05402_c0), EC 4.2.1.0
   13-methyl-3-hydroxy-tetra-decanoyl-ACP → H2O + 13-methyl-trans-tetra-dec-2-enoyl-ACP  (cytosol)

88. 13-methyl-trans-tetra-dec-2-enoyl-ACP:NAD+ oxidoreductase (A-specific) (rxn05443_c0), EC 1.3.1.0
   NADH + H+ + 13-methyl-trans-tetra-dec-2-enoyl-ACP → NAD + 13-methyl-tetra-decanoyl-ACP  (cytosol)
   Genes: LOOC260_RS11340

89. 13-methyl-tetra-decanoyl-ACP:malonyl-[acyl-carrier-protein] C-acyltransferase (decarboxylating) (rxn05404_c0), EC 2.3.1.0
   Malonyl-acyl-carrierprotein- + 13-methyl-tetra-decanoyl-ACP → CO2 + ACP + 15-methyl-3-oxo-hexa-decanoyl-ACP  (cytosol)
   Genes: LOOC260_RS11290 and LOOC260_RS02120 and LOOC260_RS11310

90. 15-methyl-3-oxo-hexa-decanoyl-ACP:NADP+ oxidoreductase (rxn05405_c0), EC 1.1.1.0
   NADPH + H+ + 15-methyl-3-oxo-hexa-decanoyl-ACP ⇌ NADP + 15-methyl-3-hydroxy-hexa-decanoyl-ACP  (cytosol)
   Genes: LOOC260_RS01440 and LOOC260_RS03870 and LOOC260_RS11305 and LOOC260_RS10505 and LOOC260_RS06580 and LOOC260_RS04175

91. 15-methyl-3-hydroxy-hexa-decanoyl-ACP hydro-lyase (rxn05406_c0), EC 4.2.1.0
   15-methyl-3-hydroxy-hexa-decanoyl-ACP → H2O + 15-methyl-trans-hexa-dec-2-enoyl-ACP  (cytosol)

92. 15-methyl-trans-hexa-dec-2-enoyl-ACP:NAD+ oxidoreductase (A-specific) (rxn05444_c0), EC 1.3.1.0
   NADH + H+ + 15-methyl-trans-hexa-dec-2-enoyl-ACP → NAD + 15-methyl-hexa-decanoyl-ACP  (cytosol)
   Genes: LOOC260_RS11340

93. 4-methyl-3-oxo-pentanoyl-ACP:NADP+ oxidoreductase (rxn05410_c0), EC 1.1.1.0
   NADPH + H+ + 4-methyl-3-oxo-pentanoyl-ACP ⇌ NADP + 4-methyl-3-hydroxy-pentanoyl-ACP  (cytosol)
   Genes: LOOC260_RS01440 and LOOC260_RS03870 and LOOC260_RS11305 and LOOC260_RS10505 and LOOC260_RS06580 and LOOC260_RS04175

94. 4-methyl-3-oxo-hexanoyl-ACP:NADP+ oxidoreductase (rxn05360_c0), EC 1.1.1.0
   NADPH + H+ + 4-methyl-3-oxo-hexanoyl-ACP ⇌ NADP + 4-methyl-3-hydroxy-hexanoyl-ACP  (cytosol)
   Genes: LOOC260_RS01440 and LOOC260_RS03870 and LOOC260_RS11305 and LOOC260_RS10505 and LOOC260_RS06580 and LOOC260_RS04175

95. 4-methyl-3-hydroxy-hexanoyl-ACP hydro-lyase (rxn05361_c0), EC 4.2.1.0
   4-methyl-3-hydroxy-hexanoyl-ACP → H2O + 4-methyl-trans-hex-2-enoyl-ACP  (cytosol)

96. 4-methyl-trans-hex-2-enoyl-ACP:NAD+ oxidoreductase (A-specific) (rxn05433_c0), EC 1.3.1.0
   NADH + H+ + 4-methyl-trans-hex-2-enoyl-ACP → NAD + 4-methyl-hexanoyl-ACP  (cytosol)
   Genes: LOOC260_RS11340

97. 4-methyl-hexanoyl-ACP:malonyl-[acyl-carrier-protein] C-acyltransferase (decarboxylating) (rxn05363_c0), EC 2.3.1.0
   Malonyl-acyl-carrierprotein- + 4-methyl-hexanoyl-ACP → CO2 + ACP + 6-methyl-3-oxo-octanoyl-ACP  (cytosol)
   Genes: LOOC260_RS11310 and LOOC260_RS02120 and LOOC260_RS11290

98. 6-methyl-3-oxo-octanoyl-ACP:NADP+ oxidoreductase (rxn05364_c0), EC 1.1.1.0
   NADPH + H+ + 6-methyl-3-oxo-octanoyl-ACP ⇌ NADP + 6-methyl-3-hydroxy-octanoyl-ACP  (cytosol)
   Genes: LOOC260_RS01440 and LOOC260_RS03870 and LOOC260_RS11305 and LOOC260_RS10505 and LOOC260_RS06580 and LOOC260_RS04175

99. 6-methyl-3-hydroxy-octanoyl-ACP hydro-lyase (rxn05365_c0), EC 4.2.1.0
   6-methyl-3-hydroxy-octanoyl-ACP → H2O + 6-methyl-trans-oct-2-enoyl-ACP  (cytosol)

100. 6-methyl-trans-oct-2-enoyl-ACP:NAD+ oxidoreductase (A-specific) (rxn05434_c0), EC 1.3.1.0
   NADH + H+ + 6-methyl-trans-oct-2-enoyl-ACP → NAD + 6-methyl-octanoyl-ACP  (cytosol)
   Genes: LOOC260_RS11340

101. 6-methyl-octanoyl-ACP:malonyl-[acyl-carrier-protein] C-acyltransferase (decarboxylating) (rxn05367_c0), EC 2.3.1.0
   Malonyl-acyl-carrierprotein- + 6-methyl-octanoyl-ACP → CO2 + ACP + 8-methyl-3-oxo-decanoyl-ACP  (cytosol)
   Genes: LOOC260_RS11290 and LOOC260_RS02120 and LOOC260_RS11310

102. 8-methyl-3-oxo-decanoyl-ACP:NADP+ oxidoreductase (rxn05368_c0), EC 1.1.1.0
   NADPH + H+ + 8-methyl-3-oxo-decanoyl-ACP ⇌ NADP + 8-methyl-3-hydroxy-decanoyl-ACP  (cytosol)
   Genes: LOOC260_RS01440 and LOOC260_RS03870 and LOOC260_RS11305 and LOOC260_RS10505 and LOOC260_RS06580 and LOOC260_RS04175

103. 8-methyl-3-hydroxy-decanoyl-ACP hydro-lyase (rxn05369_c0), EC 4.2.1.0
   8-methyl-3-hydroxy-decanoyl-ACP → H2O + 8-methyl-trans-dec-2-enoyl-ACP  (cytosol)

104. 8-methyl-trans-dec-2-enoyl-ACP:NAD+ oxidoreductase (A-specific) (rxn05435_c0), EC 1.3.1.0
   NADH + H+ + 8-methyl-trans-dec-2-enoyl-ACP → NAD + 8-methyl-decanoyl-ACP  (cytosol)
   Genes: LOOC260_RS11340

105. 8-methyl-decanoyl-ACP:malonyl-[acyl-carrier-protein] C-acyltransferase (decarboxylating) (rxn05371_c0), EC 2.3.1.0
   Malonyl-acyl-carrierprotein- + 8-methyl-decanoyl-ACP → CO2 + ACP + 10-methyl-3-oxo-dodecanoyl-ACP  (cytosol)
   Genes: LOOC260_RS11290 and LOOC260_RS02120 and LOOC260_RS11310